A KEGG organism pathway
Organism: Arachis duranensis (Eukaryotes > Plants > Eudicots > Pea family)
Genes are placed on KEGG's reference pathway by orthology. The organism may not use every step.
Only part of this genome's gene assignments is listed here. (part 2 of 2)

## Further reactions
  Isocitrate <=> 2-Oxoglutarate. Isocitrate + NAD+ <=> 2-Oxoglutarate + CO2 + NADH + H+ (R00709, EC 1.1.1.41). Catalysed by isocitrate dehydrogenase (NAD+): 107458884, 107463935, 107476297, 107478783, 107487414, 107496143, 127745761.
  3-Phospho-D-glycerate <=> 3-Phosphonooxypyruvate. 3-Phospho-D-glycerate + NAD+ <=> 3-Phosphonooxypyruvate + NADH + H+ (R01513, EC 1.1.1.95). Catalysed by D-3-phosphoglycerate dehydrogenase / 2-oxoglutarate reductase: 107459550, 107467304, 107482499.
  D-Glyceraldehyde 3-phosphate <=> 3-Phospho-D-glycerate. D-Glyceraldehyde 3-phosphate + NADP+ + H2O <=> 3-Phospho-D-glycerate + NADPH + H+ (R01058, EC 1.2.1.9). Catalysed by glyceraldehyde-3-phosphate dehydrogenase (NADP+): 107459095, 107495583.
  D-Fructose 6-phosphate <=> D-Fructose 1,6-bisphosphate. Diphosphate + D-Fructose 6-phosphate <=> Orthophosphate + D-Fructose 1,6-bisphosphate (R00764, EC 2.7.1.90). Catalysed by diphosphate-dependent phosphofructokinase: 107466402, 107471887, 107482849, 107482964.
  D-Ribose 5-phosphate <=> 5-Phospho-alpha-D-ribose 1-diphosphate. ATP + D-Ribose 5-phosphate <=> AMP + 5-Phospho-alpha-D-ribose 1-diphosphate (R01049, EC 2.7.6.1). Catalysed by ribose-phosphate pyrophosphokinase: 107472664, 107487574.
  L-Pipecolate <=> (S)-2,3,4,5-Tetrahydropyridine-2-carboxylate. L-Pipecolate + Oxygen <=> (S)-2,3,4,5-Tetrahydropyridine-2-carboxylate + Hydrogen peroxide (R02204, EC 1.5.3.7). Catalysed by sarcosine oxidase / L-pipecolate oxidase: 107463083, 107466059.
  L-2-Aminoadipate 6-semialdehyde <=> L-2-Aminoadipate. L-2-Aminoadipate 6-semialdehyde + NAD+ + H2O <=> L-2-Aminoadipate + NADH + H+ (R03102, EC 1.2.1.31). Catalysed by aldehyde dehydrogenase family 7 member A1: 107479115.
  L-2-Aminoadipate 6-semialdehyde <=> L-2-Aminoadipate. L-2-Aminoadipate 6-semialdehyde + NADP+ + H2O <=> L-2-Aminoadipate + NADPH + H+ (R03103, EC 1.2.1.31). Catalysed by aldehyde dehydrogenase family 7 member A1: 107479115.
  L-Serine <=> O-Acetyl-L-serine. L-Serine + Acetyl-CoA <=> O-Acetyl-L-serine + CoA (R00586, EC 2.3.1.30). Catalysed by serine O-acetyltransferase: 107458714, 107462533, 107472955, 107477913, 107487415, 107490183, 107496188, 127747578.
  Hydrogen sulfide + O-Acetyl-L-serine <=> Acetate + L-Cysteine. O-Acetyl-L-serine + Hydrogen sulfide <=> L-Cysteine + Acetate (R00897, EC 2.5.1.47). Catalysed by cysteine synthase: 107465606, 107465607, 107480885, 107488539, 107489167, 107496111; L-3-cyanoalanine synthase/ cysteine synthase: 107472470, 107485772.
  L-Serine <=> 5,10-Methylenetetrahydromethanopterin. L-Serine + 5,6,7,8-Tetrahydromethanopterin <=> 5,10-Methylenetetrahydromethanopterin + Glycine + H2O (R09099, EC 2.1.2.1). Catalysed by glycine hydroxymethyltransferase: 107459348, 107460844, 107468159, 107468805, 107480987, 107482294, 107484818, 107487228.
  2-Phospho-D-glycerate <=> 3-Phospho-D-glycerate (R01518, EC 5.4.2.11, 5.4.2.12). Catalysed by 2,3-bisphosphoglycerate-dependent phosphoglycerate mutase: 107460805, 107480460; 2,3-bisphosphoglycerate-independent phosphoglycerate mutase: 107485416; 2,3-bisphosphoglycerate-dependent phosphoglycerate mutase: 107477457.
  alpha-D-Glucose 6-phosphate <=> beta-D-Fructose 6-phosphate (R02740, EC 5.3.1.9). Catalysed by glucose-6-phosphate isomerase: 107460932, 107471043.
  Homogentisate <=> 4-Maleylacetoacetate. Homogentisate + Oxygen <=> 4-Maleylacetoacetate (R02519, EC 1.13.11.5). Catalysed by homogentisate 1,2-dioxygenase: 107478439.
  4-Maleylacetoacetate <=> 4-Fumarylacetoacetate (R03181, EC 5.2.1.2). Catalysed by maleylacetoacetate isomerase: 107465617, 107465739, 107466961, 107474691, 107475547, 110281503.
  3-Fumarylpyruvate <=> Fumarate + Pyruvate. 3-Fumarylpyruvate + H2O <=> Fumarate + Pyruvate (R01085, EC 3.7.1.5). Catalysed by acylpyruvate hydrolase: 107463369.
  Formate <=> CO2. Formate + NAD+ <=> H+ + CO2 + NADH (R00519, EC 1.17.1.9). Catalysed by formate dehydrogenase: 107490785.
  S-(Hydroxymethyl)glutathione <=> S-Formylglutathione. S-(Hydroxymethyl)glutathione + NAD+ <=> S-Formylglutathione + NADH + H+ (R06983, EC 1.1.1.284). Catalysed by S-(hydroxymethyl)glutathione dehydrogenase / alcohol dehydrogenase: 107460908, 107464502, 107473932, 107476584, 107477376, 107477377, 107477379, 107477380, 107485381, 107491708, 107496714, 107496715.
  S-Formylglutathione <=> Formate. S-Formylglutathione + H2O <=> Formate + Glutathione (R00527, EC 3.1.2.12). Catalysed by S-formylglutathione hydrolase: 107492643.
  D-Gluconic acid <=> 6-Phospho-D-gluconate. ATP + D-Gluconic acid <=> ADP + 6-Phospho-D-gluconate (R01737, EC 2.7.1.12). Catalysed by gluconokinase: 107482336, 107488363.
  L-Aspartate 4-semialdehyde <=> (2S,4S)-4-Hydroxy-2,3,4,5-tetrahydrodipicolinate. L-Aspartate 4-semialdehyde + Pyruvate <=> (2S,4S)-4-Hydroxy-2,3,4,5-tetrahydrodipicolinate + H2O (R10147, EC 4.3.3.7). Catalysed by 4-hydroxy-tetrahydrodipicolinate synthase: 107475566, 107485510.
  Xanthine <=> Urate. Xanthine + NAD+ + H2O <=> Urate + NADH + H+ (R02103, EC 1.17.1.4). Catalysed by xanthine dehydrogenase/oxidase: 107461425.
  Urate <=> 5-Hydroxyisourate. Urate + Oxygen + H2O <=> 5-Hydroxyisourate + Hydrogen peroxide (R02106, EC 1.7.3.3). Catalysed by urate oxidase: 107474240, 107474983, 107479189, 107488723.
  5-Hydroxyisourate <=> 5-Hydroxy-2-oxo-4-ureido-2,5-dihydro-1H-imidazole-5-carboxylate. 5-Hydroxyisourate + H2O <=> 5-Hydroxy-2-oxo-4-ureido-2,5-dihydro-1H-imidazole-5-carboxylate (R06601, EC 3.5.2.17). Catalysed by hydroxyisourate hydrolase: 107475943, 107475944, 107494370.
  (S)-Allantoin <=> Allantoate. (S)-Allantoin + H2O <=> Allantoate (R02425, EC 3.5.2.5). Catalysed by allantoinase: 107468638.
  Urea <=> HCO3- + Ammonia. Urea + 2 H2O <=> HCO3- + 2 Ammonia (R13420, EC 3.5.1.5). Catalysed by urease: 107468900.
  Ammonia <=> L-Glutamine. ATP + L-Glutamate + Ammonia <=> ADP + Orthophosphate + L-Glutamine (R00253, EC 6.3.1.2). Catalysed by glutamine synthetase: 107464881, 107481042, 107482677, 107490478.
  (S)-Ureidoglycolate <=> Ammonia + CO2. (S)-Ureidoglycolate + H2O <=> Glyoxylate + 2 Ammonia + CO2 (R00469, EC 3.5.1.116). Catalysed by ureidoglycolate amidohydrolase: 107466267.
  Allantoate <=> (S)-Ureidoglycine. Allantoate + H2O <=> (S)-Ureidoglycine + Ammonia + CO2 (R02423, EC 3.5.3.9). Catalysed by allantoate deiminase: 107483711.
  (S)-Ureidoglycine <=> (S)-Ureidoglycolate. (S)-Ureidoglycine + H2O <=> (S)-Ureidoglycolate + Ammonia (R05554, EC 3.5.3.26). Catalysed by (S)-ureidoglycine aminohydrolase: 107484713.
  1,3,7-Trimethyluric acid <=> 3,6,8-Trimethylallantoin. 1,3,7-Trimethyluric acid + Oxygen + 2 H2O <=> 3,6,8-Trimethylallantoin + CO2 + Hydrogen peroxide (R07981, EC 1.7.3.3). Catalysed by urate oxidase: 107474240, 107474983, 107479189, 107488723.
  Acrylic acid <=> Acrylamide. Acrylic acid + Ammonia <=> Acrylamide + H2O (R05551, EC 3.5.1.4). Catalysed by amidase: 107465415, 107476539, 107477498, 107477501, 107482322, 107482323, 110272448.
  Sulfate <=> Adenylyl sulfate. ADP + Sulfate <=> Orthophosphate + Adenylyl sulfate (R00530, EC 2.7.7.5). Catalysed by sulfate adenylyltransferase (ADP) / adenylylsulfatase: 107488224.
  3'-Phosphoadenylyl sulfate <=> Adenylyl sulfate. 3'-Phosphoadenylyl sulfate + H2O <=> Adenylyl sulfate + Orthophosphate (R00508, EC 3.1.3.7). Catalysed by 3'(2'), 5'-bisphosphate nucleotidase: 107462561, 107468588, 107468706, 107480645; 3'(2'), 5'-bisphosphate nucleotidase / inositol polyphosphate 1-phosphatase: 107481633.
  Sulfite <=> Sulfate. Sulfite + Oxygen + H2O <=> Sulfate + Hydrogen peroxide (R00533, EC 1.8.3.1). Catalysed by sulfite oxidase: 107495322.
  Sulfite <=> Adenylyl sulfate. AMP + Sulfite + Glutathione disulfide <=> Adenylyl sulfate + 2 Glutathione (R05717, EC 1.8.4.9). Catalysed by adenylyl-sulfate reductase (glutathione): 107466613, 107479096, 107482990.
  O-Succinyl-L-homoserine + Hydrogen sulfide <=> L-Homocysteine + Succinate (R01288, EC 2.5.1.48). Catalysed by cystathionine gamma-synthase: 107471195, 107486697.
  S-Sulfanylglutathione <=> Sulfite. S-Sulfanylglutathione + Oxygen + H2O <=> Glutathione + Sulfite (R08678, EC 1.13.11.18). Catalysed by sulfur dioxygenase: 107459807.
  Methanethiol <=> Hydrogen sulfide. Methanethiol + Oxygen + H2O <=> Hydrogen sulfide + Formaldehyde + Hydrogen peroxide (R01851, EC 1.8.3.4). Catalysed by methanethiol oxidase: 107482300, 107482388.
  Thiosulfate <=> Sulfite. Thiosulfate + Cyanide ion <=> Sulfite + Thiocyanate (R01931, EC 2.8.1.1). Catalysed by thiosulfate/3-mercaptopyruvate sulfurtransferase: 107458633.
  D-Glucose 1-phosphate <=> UDP-glucose. UTP + D-Glucose 1-phosphate <=> Diphosphate + UDP-glucose (R00289, EC 2.7.7.64, 2.7.7.9). Catalysed by UTP--glucose-1-phosphate uridylyltransferase: 107466531, 107481004; UDP-sugar pyrophosphorylase: 107460668.
  UDP-glucose <=> UDP-glucuronate. UDP-glucose + H2O + 2 NAD+ <=> UDP-glucuronate + 2 NADH + 2 H+ (R00286, EC 1.1.1.22). Catalysed by UDPglucose 6-dehydrogenase: 107468481, 107471209, 107481492, 107486663, 107489110.
  O-Phospho-L-serine <=> L-Serine. O-Phospho-L-serine + H2O <=> L-Serine + Orthophosphate (R00582, EC 3.1.3.3). Catalysed by phosphoserine phosphatase: 107471025.
  Ethanol <=> Acetaldehyde. Ethanol + NADP+ <=> Acetaldehyde + NADPH + H+ (R00746, EC 1.1.1.2). Catalysed by alcohol dehydrogenase (NADP+): 107475044, 107475045, 107475046, 107475049, 107475050, 107484571, 107484573, 107495087.
  Ethanol <=> Acetaldehyde. Ethanol + NAD+ <=> Acetaldehyde + NADH + H+ (R00754, EC 1.1.1.1). Catalysed by alcohol dehydrogenase: 107484901, 107489845; S-(hydroxymethyl)glutathione dehydrogenase / alcohol dehydrogenase: 107460908, 107464502, 107473932, 107476584, 107477376, 107477377, 107477379, 107477380, 107485381, 107491708, 107496714, 107496715; alcohol dehydrogenase class-P: 107460603, 107461402, 107468070, 107470395, 107474850, 107474854.
  D-Fructose 1-phosphate <=> Glycerone phosphate. D-Fructose 1-phosphate <=> Glycerone phosphate + D-Glyceraldehyde (R02568, EC 4.1.2.13). Catalysed by fructose-bisphosphate aldolase, class I: 107458442, 107467401, 107476218, 107476624, 107493910, 107496193.
  alpha-D-Glucose <=> beta-D-Glucose (R01602, EC 5.1.3.3). Catalysed by aldose 1-epimerase: 107471199, 107471733, 107486735, 107490633.
  beta-D-Glucose <=> beta-D-Glucose 6-phosphate. ATP + beta-D-Glucose <=> ADP + beta-D-Glucose 6-phosphate (R01600, EC 2.7.1.1). Catalysed by hexokinase: 107464089, 107477301, 107478574, 107482710, 107488388, 107490326, 107493256.
  alpha-D-Glucose <=> alpha-D-Glucose 6-phosphate. ATP + alpha-D-Glucose <=> ADP + alpha-D-Glucose 6-phosphate (R01786, EC 2.7.1.1). Catalysed by hexokinase: 107464089, 107477301, 107478574, 107482710, 107488388, 107490326, 107493256.
  D-Glucose 1-phosphate <=> alpha-D-Glucose 6-phosphate (R00959, EC 5.4.2.2). Catalysed by phosphoglucomutase: 107466984, 107491347.
  Benzoyl phosphate <=> Benzoate. Benzoyl phosphate + H2O <=> Benzoate + Orthophosphate (R01421, EC 3.6.1.7). Catalysed by acylphosphatase: 107476286.
  D-Glucuronate <=> D-Glucuronate 1-phosphate. ATP + D-Glucuronate <=> ADP + D-Glucuronate 1-phosphate (R01476, EC 2.7.1.43). Catalysed by glucuronokinase: 107489996.
  D-Glucuronate 1-phosphate <=> UDP-glucuronate. UTP + D-Glucuronate 1-phosphate <=> Diphosphate + UDP-glucuronate (R01381, EC 2.7.7.64). Catalysed by UDP-sugar pyrophosphorylase: 107460668.
  Pyridoxine <=> Pyridoxal. Pyridoxine + NADP+ <=> Pyridoxal + NADPH + H+ (R01708, EC 1.1.1.65). Catalysed by pyridoxine 4-dehydrogenase: 107469796.
  Pyridoxamine <=> Pyridoxal. Pyridoxamine + H2O + Oxygen <=> Pyridoxal + Ammonia + Hydrogen peroxide (R01710, EC 1.4.3.5). Catalysed by pyridoxamine 5'-phosphate oxidase: 107463601; pyridoxal 5'-phosphate synthase / NAD(P)H-hydrate epimerase: 107460925.
  Pyridoxine <=> Pyridoxal. Pyridoxine + Oxygen <=> Pyridoxal + Hydrogen peroxide (R01711, EC 1.4.3.5). Catalysed by pyridoxamine 5'-phosphate oxidase: 107463601; pyridoxal 5'-phosphate synthase / NAD(P)H-hydrate epimerase: 107460925.
  L-Homoserine <=> O-Phospho-L-homoserine. ATP + L-Homoserine <=> ADP + O-Phospho-L-homoserine (R01771, EC 2.7.1.39). Catalysed by homoserine kinase: 107474617.
  O-Phospho-L-homoserine <=> L-Threonine. O-Phospho-L-homoserine + H2O <=> L-Threonine + Orthophosphate (R01466, EC 4.2.3.1). Catalysed by threonine synthase: 107461476, 107496997.
  L-Threonine <=> Glycine. L-Threonine <=> Glycine + Acetaldehyde (R00751, EC 4.1.2.48). Catalysed by threonine aldolase: 107465841, 107492006, 127744394.
  L-Homoserine <=> L-Aspartate 4-semialdehyde. L-Homoserine + NAD+ <=> L-Aspartate 4-semialdehyde + NADH + H+ (R01773, EC 1.1.1.3). Catalysed by bifunctional aspartokinase / homoserine dehydrogenase 1: 107482303.
  L-Homoserine <=> L-Aspartate 4-semialdehyde. L-Homoserine + NADP+ <=> L-Aspartate 4-semialdehyde + NADPH + H+ (R01775, EC 1.1.1.3). Catalysed by bifunctional aspartokinase / homoserine dehydrogenase 1: 107482303.
  Pectin <=> Pectate. Pectin + n H2O <=> n Methanol + Pectate (R02362, EC 3.1.1.11). Catalysed by pectinesterase: 107462710, 107463763, 107464400, 107464938, 107464939, 107464941, 107464942, 107464954, 107464974, 107464991, 107465284, 107465287, 107471153, 107471227, 107471635, 107473218, 107475490, 107475496, 107475712, 107475978, 107475979, 107475981, 107477564, 107478571, 107479438, 107479443, 107479446, 107481085, 107483547, 107485027, 107488639, 107490329, 107490895, 107491475, 107492177, 107492178, 107492207, 107492208, 107492277, 107492466, 107492469, 107495836, 107496031, 107496103, 110280430, 110280431, 127739551.
  Pectate <=> Digalacturonate. Pectate + H2O <=> Digalacturonate + Pectate (R02360, EC 3.2.1.15). Catalysed by polygalacturonase: 107459638, 107462688, 107471634, 107472816, 107477403, 107482329, 107483106, 107483985, 107483986, 107490016, 107490067, 107492798, 107495495.
  Digalacturonate <=> D-Galacturonate. Digalacturonate + H2O <=> 2 D-Galacturonate (R07413, EC 3.2.1.67). Catalysed by galacturan 1,4-alpha-galacturonidase: 107457963, 107463746, 107472802, 107488751, 107492196, 107496056, 110273137, 110273141.
  Pectate <=> 4-(4-Deoxy-alpha-D-gluc-4-enuronosyl)-D-galacturonate. Pectate <=> 4-(4-Deoxy-alpha-D-gluc-4-enuronosyl)-D-galacturonate + Pectate (R02361, EC 4.2.2.2). Catalysed by pectate lyase: 107464610, 107464611, 107464679, 107466754, 107467221, 107467476, 107467724, 107468980, 107469010, 107470594, 107471523, 107474141, 107474847, 107476264, 107478873, 107481099, 107481168, 107484070, 107486753, 107487161, 107487891, 107489153, 107489156, 107491059, 107491060, 107491061, 107493761, 107494890.
  (S)-Lactate <=> Pyruvate. (S)-Lactate + NAD+ <=> Pyruvate + NADH + H+ (R00703, EC 1.1.1.27). Catalysed by L-lactate dehydrogenase: 107485794, 107488116.
  6-Hydroxyhexanoic acid <=> Adipate semialdehyde. 6-Hydroxyhexanoic acid + NADP+ <=> Adipate semialdehyde + NADPH + H+ (R05231, EC 1.1.1.2). Catalysed by alcohol dehydrogenase (NADP+): 107475044, 107475045, 107475046, 107475049, 107475050, 107484571, 107484573, 107495087.
  LL-2,6-Diaminoheptanedioate <=> meso-2,6-Diaminoheptanedioate (R02735, EC 5.1.1.7). Catalysed by diaminopimelate epimerase: 107493300.
  meso-2,6-Diaminoheptanedioate <=> L-Lysine. meso-2,6-Diaminoheptanedioate <=> L-Lysine + CO2 (R00451, EC 4.1.1.20). Catalysed by diaminopimelate decarboxylase: 107471193.
  3-Hydroxy-3-(4-methylpent-3-en-1-yl)glutaryl-CoA <=> 7-Methyl-3-oxo-6-octenoyl-CoA. 3-Hydroxy-3-(4-methylpent-3-en-1-yl)glutaryl-CoA <=> 7-Methyl-3-oxo-6-octenoyl-CoA + Acetate (R08090, EC 4.1.3.4). Catalysed by hydroxymethylglutaryl-CoA lyase: 107471415, 107486746, 107496658.
  (2E)-5-Methylhexa-2,4-dienoyl-CoA <=> 3-Hydroxy-5-methylhex-4-enoyl-CoA. (2E)-5-Methylhexa-2,4-dienoyl-CoA + H2O <=> 3-Hydroxy-5-methylhex-4-enoyl-CoA (R08093, EC 4.2.1.17). Catalysed by enoyl-CoA hydratase: 107462832.
  O-Phospho-L-serine <=> 3-Phosphonooxypyruvate. O-Phospho-L-serine + 2-Oxoglutarate <=> 3-Phosphonooxypyruvate + L-Glutamate (R04173, EC 2.6.1.52). Catalysed by phosphoserine aminotransferase: 107487412.
  2,3,4,5-Tetrahydrodipicolinate <=> (2S,4S)-4-Hydroxy-2,3,4,5-tetrahydrodipicolinate. 2,3,4,5-Tetrahydrodipicolinate + NAD+ + H2O <=> (2S,4S)-4-Hydroxy-2,3,4,5-tetrahydrodipicolinate + NADH + H+ (R04198, EC 1.17.1.8). Catalysed by 4-hydroxy-tetrahydrodipicolinate reductase: 107472975.
  2,3,4,5-Tetrahydrodipicolinate <=> (2S,4S)-4-Hydroxy-2,3,4,5-tetrahydrodipicolinate. 2,3,4,5-Tetrahydrodipicolinate + NADP+ + H2O <=> (2S,4S)-4-Hydroxy-2,3,4,5-tetrahydrodipicolinate + NADPH + H+ (R04199, EC 1.17.1.8). Catalysed by 4-hydroxy-tetrahydrodipicolinate reductase: 107472975.
  Protoanemonin <=> cis-Acetylacrylate. Protoanemonin + H2O <=> cis-Acetylacrylate (R05510, EC 3.1.1.45). Catalysed by carboxymethylenebutenolidase: 107477707, 107482670.
  cis-4-Carboxymethylenebut-2-en-4-olide <=> 2-Maleylacetate. cis-4-Carboxymethylenebut-2-en-4-olide + H2O <=> 2-Maleylacetate (R03893, EC 3.1.1.45). Catalysed by carboxymethylenebutenolidase: 107477707, 107482670.
  Chloroacetaldehyde <=> Chloroacetic acid. Chloroacetaldehyde + NAD+ + H2O <=> Chloroacetic acid + NADH + H+ (R05286, EC 1.2.1.3). Catalysed by aldehyde dehydrogenase (NAD+): 107460296, 107460705, 107461375, 107463230, 107476800, 107478472, 107479501, 107480197, 107481311, 107490801, 107492283.
  trans-3-Chloro-2-propene-1-ol <=> trans-3-Chloroallyl aldehyde. trans-3-Chloro-2-propene-1-ol + NAD+ <=> trans-3-Chloroallyl aldehyde + NADH + H+ (R05233, EC 1.1.1.1). Catalysed by alcohol dehydrogenase: 107484901, 107489845; S-(hydroxymethyl)glutathione dehydrogenase / alcohol dehydrogenase: 107460908, 107464502, 107473932, 107476584, 107477376, 107477377, 107477379, 107477380, 107485381, 107491708, 107496714, 107496715.
  trans-3-Chloroallyl aldehyde <=> trans-3-Chloroacrylic acid. trans-3-Chloroallyl aldehyde + H2O <=> trans-3-Chloroacrylic acid + 2 H+ (R05237, EC 1.2.1.3). Catalysed by aldehyde dehydrogenase (NAD+): 107460296, 107460705, 107461375, 107463230, 107476800, 107478472, 107479501, 107480197, 107481311, 107490801, 107492283.
  cis-3-Chloro-2-propene-1-ol <=> cis-3-Chloroallyl aldehyde. cis-3-Chloro-2-propene-1-ol + NAD+ <=> cis-3-Chloroallyl aldehyde + NADH + H+ (R05234, EC 1.1.1.1). Catalysed by alcohol dehydrogenase: 107484901, 107489845; S-(hydroxymethyl)glutathione dehydrogenase / alcohol dehydrogenase: 107460908, 107464502, 107473932, 107476584, 107477376, 107477377, 107477379, 107477380, 107485381, 107491708, 107496714, 107496715.
  cis-3-Chloroallyl aldehyde <=> cis-3-Chloroacrylic acid. cis-3-Chloroallyl aldehyde + H2O <=> cis-3-Chloroacrylic acid + 2 H+ (R05238, EC 1.2.1.3). Catalysed by aldehyde dehydrogenase (NAD+): 107460296, 107460705, 107461375, 107463230, 107476800, 107478472, 107479501, 107480197, 107481311, 107490801, 107492283.
  cis-2-Chloro-4-carboxymethylenebut-2-en-1,4-olide <=> 2-Chloromaleylacetate. cis-2-Chloro-4-carboxymethylenebut-2-en-1,4-olide + H2O <=> 2-Chloromaleylacetate (R05511, EC 3.1.1.45). Catalysed by carboxymethylenebutenolidase: 107477707, 107482670.
  trans-4-Carboxymethylenebut-2-en-4-olide <=> 2-Maleylacetate. trans-4-Carboxymethylenebut-2-en-4-olide + H2O <=> 2-Maleylacetate (R06838, EC 3.1.1.45). Catalysed by carboxymethylenebutenolidase: 107477707, 107482670.
  2,5-Dichloro-carboxymethylenebut-2-en-4-olide <=> 2,5-Dichloro-4-oxohex-2-enedioate. 2,5-Dichloro-carboxymethylenebut-2-en-4-olide + H2O <=> 2,5-Dichloro-4-oxohex-2-enedioate (R06835, EC 3.1.1.45). Catalysed by carboxymethylenebutenolidase: 107477707, 107482670.
  1-Hydroxymethylnaphthalene <=> 1-Naphthaldehyde. 1-Hydroxymethylnaphthalene + NAD+ <=> 1-Naphthaldehyde + NADH + H+ (R06917, EC 1.1.1.1). Catalysed by alcohol dehydrogenase: 107484901, 107489845; S-(hydroxymethyl)glutathione dehydrogenase / alcohol dehydrogenase: 107460908, 107464502, 107473932, 107476584, 107477376, 107477377, 107477379, 107477380, 107485381, 107491708, 107496714, 107496715.
  (2-Naphthyl)methanol <=> 2-Naphthaldehyde. (2-Naphthyl)methanol + NAD+ <=> 2-Naphthaldehyde + NADH + H+ (R06927, EC 1.1.1.1). Catalysed by alcohol dehydrogenase: 107484901, 107489845; S-(hydroxymethyl)glutathione dehydrogenase / alcohol dehydrogenase: 107460908, 107464502, 107473932, 107476584, 107477376, 107477377, 107477379, 107477380, 107485381, 107491708, 107496714, 107496715.
  2-Phenylacetamide <=> Phenylacetic acid. 2-Phenylacetamide + H2O <=> Phenylacetic acid + Ammonia (R02540, EC 3.5.1.4). Catalysed by amidase: 107465415, 107476539, 107477498, 107477501, 107482322, 107482323, 110272448.
  Benzamide <=> Benzoate. Benzamide + H2O <=> Benzoate + Ammonia (R05590, EC 3.5.1.4). Catalysed by amidase: 107465415, 107476539, 107477498, 107477501, 107482322, 107482323, 110272448.
  5-Fluoromuconolactone <=> 2-Maleylacetate. 5-Fluoromuconolactone + H2O <=> 2-Maleylacetate + Hydrofluoric acid (R08120, EC 3.1.1.45). Catalysed by carboxymethylenebutenolidase: 107477707, 107482670.
  4-Fluoromuconolactone <=> 2-Maleylacetate. 4-Fluoromuconolactone + H2O <=> 2-Maleylacetate + Hydrofluoric acid (R08121, EC 3.1.1.45). Catalysed by carboxymethylenebutenolidase: 107477707, 107482670.
  2,3,5-Trichlorodienelactone <=> 2,3,5-Trichloromaleylacetate. 2,3,5-Trichlorodienelactone + H2O <=> 2,3,5-Trichloromaleylacetate (R09136, EC 3.1.1.45). Catalysed by carboxymethylenebutenolidase: 107477707, 107482670.
  3-Chloro-2-methyldienelactone <=> 3-Chloro-2-methylmaleylacetate. 3-Chloro-2-methyldienelactone + H2O <=> 3-Chloro-2-methylmaleylacetate (R09220, EC 3.1.1.45). Catalysed by carboxymethylenebutenolidase: 107477707, 107482670.
  2-Chloro-5-methyl-cis-dienelactone <=> 2-Chloro-5-methylmaleylacetate. 2-Chloro-5-methyl-cis-dienelactone + H2O <=> 2-Chloro-5-methylmaleylacetate (R09222, EC 3.1.1.45). Catalysed by carboxymethylenebutenolidase: 107477707, 107482670.
  (R)-Lactate <=> Methylglyoxal. (R)-Lactate <=> Methylglyoxal + H2O (R09796, EC 4.2.1.130). Catalysed by D-lactate dehydratase: 107458019, 107480995.

## Other genes on the map
  107471445: isoprenylcysteine alpha-carbonyl methylesterase ICME [K15889; EC 3.1.1.-]
  107476978: LOW QUALITY PROTEIN: isoprenylcysteine alpha-carbonyl methylesterase ICME-like [K15889; EC 3.1.1.-]
  127748389: LOW QUALITY PROTEIN: isoprenylcysteine alpha-carbonyl methylesterase ICME-like [K15889; EC 3.1.1.-]

This pathway is Microbial metabolism in diverse environments - Arachis duranensis.
KEGG pathway adu01120

## Modules complete in this genome
  Pentose phosphate pathway (Pentose phosphate cycle) (M00004)
  Pentose phosphate pathway, oxidative phase, glucose-6P => ribulose-5P (M00006)
  Pentose phosphate pathway, non-oxidative phase, fructose-6P => ribose-5P (M00007)
  C4-dicarboxylic acid cycle, phosphoenolpyruvate carboxykinase type (M00170)
  C4-dicarboxylic acid cycle, NAD - malic enzyme type (M00171)
  C4-dicarboxylic acid cycle, NADP - malic enzyme type (M00172)
  Assimilatory nitrate reduction, nitrate => ammonia (M00531)
  CAM (Crassulacean acid metabolism), dark (M00168)
  Reductive pentose phosphate cycle (Calvin cycle) (M00165)
  CAM (Crassulacean acid metabolism), light (M00169)
